# Cardiolipin Biosynthesis CL(13:0/13:0/i-20:0/i-24:0) (SMP0665975)

Organism: Rattus norvegicus
Category: Metabolite Pathway / Metabolic
Propagated by homology from SMP0225474

## Summary
Cardiolipin (CL) is an important component of the inner mitochondrial membrane where it constitutes about 20% of the total lipid composition. It is essential for the optimal function of numerous enzymes that are involved in mitochondrial energy metabolism (Wikipedia). Cardiolipin biosynthesis occurs mainly in the mitochondria, but there also exists an alternative synthesis route for CDP-diacylglycerol that takes place in the endoplasmic reticulum. This second route may supplement this pathway. All membrane-localized enzymes are coloured dark green in the image. First, dihydroxyacetone phosphate (or glycerone phosphate) from glycolysis is used by the cytosolic enzyme glycerol-3-phosphate dehydrogenase [NAD(+)] to synthesize sn-glycerol 3-phosphate. Second, the mitochondrial outer membrane enzyme glycerol-3-phosphate acyltransferase esterifies an acyl-group to the sn-1 position of sn-glycerol 3-phosphate to form 1-acyl-sn-glycerol 3-phosphate (lysophosphatidic acid or LPA). Third, the enzyme 1-acyl-sn-glycerol-3-phosphate acyltransferase converts LPA into phosphatidic acid (PA or 1,2-diacyl-sn-glycerol 3-phosphate) by esterifying an acyl-group to the sn-2 position of the glycerol backbone. PA is then transferred to the inner mitochondrial membrane to continue cardiolipin synthesis. Fourth, magnesium-dependent phosphatidate cytidylyltransferase catalyzes the conversion of PA into CDP-diacylglycerol. Fifth, CDP-diacylglycerol--glycerol-3-phosphate 3-phosphatidyltransferase synthesizes phosphatidylglycerophosphate (PGP). Sixth, phosphatidylglycerophosphatase and protein-tyrosine phosphatase dephosphorylates PGP to form phosphatidylglycerol (PG). Last, cardiolipin synthase catalyzes the synthesis of cardiolipin by transferring a phosphatidyl group from a second CDP-diacylglycerol to PG. It requires a divalent metal cation cofactor.

## References
PMID 15057822, PMID 22673903, PMID 15489334, PMID 15632090